# Cardiolipin Biosynthesis CL(16:1(9Z)/20:3(8Z,11Z,14Z)/20:5(5Z,8Z,11Z,14Z,17Z)/20:5(5Z,8Z,11Z,14Z,17Z)) (SMP0084365, PW085383)

Organism: Caenorhabditis elegans
Category: Metabolic

## Summary
Cardiolipin (CL) is an important component of the inner mitochondrial membrane where it constitutes about 20% of the total lipid composition. It is essential for the optimal function of numerous enzymes that are involved in mitochondrial energy metabolism (Wikipedia). Cardiolipin biosynthesis occurs mainly in the mitochondria, but there also exists an alternative synthesis route for CDP-diacylglycerol that takes place in the endoplasmic reticulum. This second route may supplement this pathway. All membrane-localized enzymes are coloured dark green in the image. First, dihydroxyacetone phosphate (or glycerone phosphate) from glycolysis is used by the cytosolic enzyme glycerol-3-phosphate dehydrogenase [NAD(+)] to synthesize sn-glycerol 3-phosphate. Second, the mitochondrial outer membrane enzyme glycerol-3-phosphate acyltransferase esterifies an acyl-group to the sn-1 position of sn-glycerol 3-phosphate to form 1-acyl-sn-glycerol 3-phosphate (lysophosphatidic acid or LPA). Third, the enzyme 1-acyl-sn-glycerol-3-phosphate acyltransferase converts LPA into phosphatidic acid (PA or 1,2-diacyl-sn-glycerol 3-phosphate) by esterifying an acyl-group to the sn-2 position of the glycerol backbone. PA is then transferred to the inner mitochondrial membrane to continue cardiolipin synthesis. Fourth, magnesium-dependent phosphatidate cytidylyltransferase catalyzes the conversion of PA into CDP-diacylglycerol. Fifth, CDP-diacylglycerol--glycerol-3-phosphate 3-phosphatidyltransferase synthesizes phosphatidylglycerophosphate (PGP). Sixth, phosphatidylglycerophosphatase and protein-tyrosine phosphatase dephosphorylates PGP to form phosphatidylglycerol (PG). Last, cardiolipin synthase catalyzes the synthesis of cardiolipin by transferring a phosphatidyl group from a second CDP-diacylglycerol to PG.

## Reactions and transport
1. NADH + Dihydroxyacetone phosphate + Hydrogen Ion => NAD + Glycerol 3-phosphate; catalyst: Glycerol-3-phosphate dehydrogenase [NAD(+)], cytoplasmic (gpdh-2)
2. Palmitoleyl-CoA + Glycerol 3-phosphate => Coenzyme A + LPA(16:1(9Z)/0:0); catalyst: Probable glycerol-3-phosphate acyltransferase, mitochondrial (acl-6)
3. LPA(16:1(9Z)/0:0) + Dihomo-gamma-Linolenoyl-CoA => Coenzyme A + PA(16:1(9Z)/20:3(8Z,11Z,14Z)); catalyst: Putative 1-acyl-sn-glycerol-3-phosphate acyltransferase acl-1 (acl-1)
4. Transport: PA(16:1(9Z)/20:3(8Z,11Z,14Z)) [Mitochondrial Outer Membrane] => PA(16:1(9Z)/20:3(8Z,11Z,14Z)) [Mitochondrial Inner Membrane]
5. Cytidine triphosphate + PA(16:1(9Z)/20:3(8Z,11Z,14Z)) => CDP-DG(16:1(9Z)/20:3(8Z,11Z,14Z)) + Pyrophosphate; catalyst: Phosphatidate cytidylyltransferase (cdgs-1); EC 2.7.7.41
6. CDP-DG(16:1(9Z)/20:3(8Z,11Z,14Z)) + Glycerol 3-phosphate => Cytidine monophosphate + PGP(16:1(9Z)/20:3(8Z,11Z,14Z)); catalyst: CDP-diacylglycerol--glycerol-3-phosphate 3-phosphatidyltransferase (pgs-1); EC 2.7.8.5
7. Water + PGP(16:1(9Z)/20:3(8Z,11Z,14Z)) => PG(16:1(9Z)/20:3(8Z,11Z,14Z)) + Phosphate; catalyst: Uncharacterized protein (F13D11.3)
8. PG(16:1(9Z)/20:3(8Z,11Z,14Z)) + CDP-DG(20:5(5Z,8Z,11Z,14Z,17Z)/20:5(5Z,8Z,11Z,14Z,17Z)) => CL(16:1(9Z)/20:3(8Z,11Z,14Z)/20:5(5Z,8Z,11Z,14Z,17Z)/20:5(5Z,8Z,11Z,14Z,17Z)) + Cytidine monophosphate; catalyst: Probable cardiolipin synthase (CMP-forming) (crls-1)

## Linked pathways
Glycolysis via Dihydroxyacetone phosphate

## Proteins
Probable glycerol-3-phosphate dehydrogenase 2 (gpdh-2, P34517); Probable cardiolipin synthase (CMP-forming) (crls-1, O01916); Uncharacterized protein (F13D11.3, Q19388); CDP-diacylglycerol--glycerol-3-phosphate 3-phosphatidyltransferase (pgs-1, Q9BL79); Phosphatidate cytidylyltransferase (cdgs-1, P53439); Putative 1-acyl-sn-glycerol-3-phosphate acyltransferase acl-1 (acl-1, Q93841); Probable glycerol-3-phosphate acyltransferase, mitochondrial (acl-6, Q22949)

## Metabolites
CDP-DG(16:1(9Z)/20:3(8Z,11Z,14Z)); CDP-DG(20:5(5Z,8Z,11Z,14Z,17Z)/20:5(5Z,8Z,11Z,14Z,17Z)); CL(16:1(9Z)/20:3(8Z,11Z,14Z)/20:5(5Z,8Z,11Z,14Z,17Z)/20:5(5Z,8Z,11Z,14Z,17Z)); Coenzyme A; Cytidine monophosphate; Cytidine triphosphate; Dihomo-gamma-Linolenoyl-CoA; Dihydroxyacetone phosphate; Glycerol 3-phosphate; Hydrogen Ion; LPA(16:1(9Z)/0:0); NAD; NADH; PA(16:1(9Z)/20:3(8Z,11Z,14Z)); PG(16:1(9Z)/20:3(8Z,11Z,14Z)); PGP(16:1(9Z)/20:3(8Z,11Z,14Z)); Palmitoleyl-CoA; Phosphate; Pyrophosphate; Water